Pathway: Metabolic pathways - Numida meleagris (helmeted guineafowl) (part 10 of 13)
KEGG pathway nmel01100
Organism: Numida meleagris (helmeted guineafowl) (Eukaryotes > Animals > Birds > Galliformes)
The steps and any description are KEGG's general ones. This genome's genes are matched to them by orthology.

## Further reactions
* iGb4-Cer + UDP-N-acetyl-D-galactosamine <=> (Gal)2 (GalNAc)2 (Glc)1 (Cer)1. UDP-N-acetyl-D-galactosamine + iGb4-Cer <=> UDP + G02977 (R11322, EC 2.4.1.88). Catalysed by globoside alpha-N-acetylgalactosaminyltransferase: 110406850.
* Thomsen-Friedenreich antigen <=> Sialyl T antigen. CMP-N-acetylneuraminate + Thomsen-Friedenreich antigen <=> CMP + Sialyl T antigen (R05913, EC 2.4.3.4). Catalysed by beta-galactoside alpha-2,3-sialyltransferase (sialyltransferase 4A): ST3GAL1 (110393609); beta-galactoside alpha-2,3-sialyltransferase (sialyltransferase 4B): ST3GAL2 (110404254).
* Sialyl T antigen <=> (Gal)1 (GalNAc)1 (Neu5Ac)2 (Ser/Thr)1. CMP-N-acetylneuraminate + Sialyl T antigen <=> CMP + G00027 (R05914, EC 2.4.3.3, 2.4.3.7). Catalysed by N-acetylgalactosaminide alpha-2,6-sialyltransferase (sialyltransferase 7C): ST6GALNAC3 (110402576); N-acetylgalactosaminide alpha-2,6-sialyltransferase (sialyltransferase 7D): ST6GALNAC4 (110390579); alpha-N-acetylgalactosaminide alpha-2,6-sialyltransferase (sialyltransferase 7A): ST6GALNAC1 (110407369); alpha-N-acetylgalactosaminide alpha-2,6-sialyltransferase (sialyltransferase 7B): 110407367, ST6GALNAC2 (110407371).
* (GalNAc)1 (GlcNAc)1 (Ser/Thr)1 <=> (Gal)1 (GalNAc)1 (GlcNAc)1 (Ser/Thr)1. UDP-D-galactose + G00031 <=> UDP + G00032 (R07628, EC 2.4.1.-). Catalysed by beta-1,4-galactosyltransferase 5: B4GALT5.
* Biotin <=> Biotinyl-5'-AMP. ATP + Biotin <=> Diphosphate + Biotinyl-5'-AMP (R01074, EC 6.3.4.10, 6.3.4.11, 6.3.4.15, 6.3.4.9). Catalysed by biotin---protein ligase: HLCS (110402806).
* Biotinyl-5'-AMP <=> Holo-[carboxylase]. Biotinyl-5'-AMP + Apo-[carboxylase] <=> AMP + Holo-[carboxylase] (R05145, EC 6.3.4.10, 6.3.4.11, 6.3.4.15, 6.3.4.9). Catalysed by biotin---protein ligase: HLCS.
* HCO3- <=> CO2. HCO3- + H+ <=> CO2 + H2O (R10092, EC 4.2.1.1). Catalysed by carbonic anhydrase: CA14 (110387833), CA9 (110390005), CA8 (110393082), 110393621, CA3 (110394683), 110395051, CA12 (110403985), CA7 (110404141), CA5A (110404490), 110406483, CA6 (110408550); carbonic anhydrase 2: 110393964; carbonic anhydrase 4: CA4 (110407736).
* Starch <=> alpha-D-Glucose. Starch + H2O <=> D-Glucose + Starch (R01790, EC 3.2.1.3). Catalysed by maltase-glucoamylase: SI.
* Starch <=> Dextrin. Starch <=> Dextrin + Maltose (R02112, EC 3.2.1.1). Catalysed by alpha-amylase: 110402457, 110402458, 110402461.
* Maltodextrin <=> Maltose. Maltodextrin + H2O <=> Maltose (R11262, EC 3.2.1.1). Catalysed by alpha-amylase: 110402457, 110402458, 110402461.
* Maltose <=> D-Glucose. Maltose + H2O <=> 2 D-Glucose (R00028, EC 3.2.1.20). Catalysed by alpha-glucosidase: 110392401; maltase-glucoamylase: SI; lysosomal alpha-glucosidase: 110406141, GAA; neutral alpha-glucosidase C: GANC.
* S-Adenosyl-L-homocysteine <=> S-Adenosyl-L-methionine. S-Adenosyl-L-methionine + Glycine <=> S-Adenosyl-L-homocysteine + Sarcosine (R00367, EC 2.1.1.20). Catalysed by glycine N-methyltransferase: GNMT (110395296).
* 6-Pyruvoyltetrahydropterin <=> 6-Lactoyl-5,6,7,8-tetrahydropterin. 6-Lactoyl-5,6,7,8-tetrahydropterin + NADP+ <=> 6-Pyruvoyltetrahydropterin + NADPH + H+ (R04285, EC 1.1.1.184, 1.1.1.21). Catalysed by aldehyde reductase: 110395690, 110395697, 110395703, 110395770; carbonyl reductase 1: 110402739.
* 6-Lactoyl-5,6,7,8-tetrahydropterin <=> Tetrahydrobiopterin. Tetrahydrobiopterin + NADP+ <=> 6-Lactoyl-5,6,7,8-tetrahydropterin + NADPH + H+ (R01813, EC 1.1.1.153). Catalysed by sepiapterin reductase: SPR.
* Tetrahydrobiopterin <=> Dihydrobiopterin. Dihydrobiopterin + NADH + H+ <=> Tetrahydrobiopterin + NAD+ (R01793, EC 1.5.1.34). Catalysed by dihydropteridine reductase: QDPR (110398583).
* 7,8-Dihydrobiopterin <=> Sepiapterin. 7,8-Dihydrobiopterin + NADP+ <=> Sepiapterin + NADPH + H+ (R02975, EC 1.1.1.153, 1.1.1.184). Catalysed by sepiapterin reductase: SPR; carbonyl reductase 1: 110402739.
* Tetrahydrobiopterin <=> Dihydrobiopterin. Dihydrobiopterin + NADPH + H+ <=> Tetrahydrobiopterin + NADP+ (R01794, EC 1.5.1.34). Catalysed by dihydropteridine reductase: QDPR.
* Tetrahydrobiopterin <=> 4a-Hydroxytetrahydrobiopterin. L-Phenylalanine + Tetrahydrobiopterin + Oxygen <=> L-Tyrosine + 4a-Hydroxytetrahydrobiopterin (R07211, EC 1.14.16.1). Catalysed by phenylalanine-4-hydroxylase: PAH.
* 4a-Hydroxytetrahydrobiopterin <=> Dihydrobiopterin. 4a-Hydroxytetrahydrobiopterin <=> Dihydrobiopterin + H2O (R04734, EC 4.2.1.96). Catalysed by 4a-hydroxytetrahydrobiopterin dehydratase: PCBD1 (110399660), PCBD2 (110405506).
* Tetrahydrobiopterin <=> 4a-Hydroxytetrahydrobiopterin. L-Tyrosine + Tetrahydrobiopterin + Oxygen <=> 3,4-Dihydroxy-L-phenylalanine + 4a-Hydroxytetrahydrobiopterin (R07212, EC 1.14.16.2). Catalysed by tyrosine 3-monooxygenase: 110398023, TH.
* Tetrahydrobiopterin <=> 4a-Hydroxytetrahydrobiopterin. L-Tryptophan + Tetrahydrobiopterin + Oxygen <=> 5-Hydroxy-L-tryptophan + 4a-Hydroxytetrahydrobiopterin (R07213, EC 1.14.16.4). Catalysed by tryptophan 5-monooxygenase: TPH2, TPH1.
* Tetrahydrobiopterin <=> 6-(1'-Hydroxy-2'-oxopropyl)-tetrahydropterin. Tetrahydrobiopterin + NADP+ <=> 6-(1'-Hydroxy-2'-oxopropyl)-tetrahydropterin + NADPH + H+ (R11764, EC 1.1.1.21). Catalysed by aldehyde reductase: 110395690, 110395697, 110395703, 110395770.
* 6-(1'-Hydroxy-2'-oxopropyl)-tetrahydropterin <=> 6-Pyruvoyltetrahydropterin. 6-(1'-Hydroxy-2'-oxopropyl)-tetrahydropterin + NADP+ <=> 6-Pyruvoyltetrahydropterin + NADPH + H+ (R11763, EC 1.1.1.153). Catalysed by sepiapterin reductase: SPR.
* Tetrahydrobiopterin <=> 7,8-Dihydrobiopterin. Tetrahydrobiopterin + NADP+ <=> 7,8-Dihydrobiopterin + NADPH + H+ (R11765, EC 1.5.1.3). Catalysed by dihydrofolate reductase: DHFR.
* Naringenin <=> Naringenin 7-O-beta-D-glucoside. Naringenin 7-O-beta-D-glucoside + H2O <=> Naringenin + beta-D-Glucose (R13081, EC 3.2.1.21). Catalysed by beta-glucosidase: 110387499; beta-glucosidase: 110398129.
* N-Acetylneuraminate <=> N-Acetyl-D-mannosamine. N-Acetylneuraminate <=> N-Acetyl-D-mannosamine + Pyruvate (R01811, EC 4.1.3.3). Catalysed by N-acetylneuraminate lyase: NPL (110402671).
* Tyramine <=> 4-Hydroxyphenylacetaldehyde. Tyramine + H2O + Oxygen <=> 4-Hydroxyphenylacetaldehyde + Ammonia + Hydrogen peroxide (R02382, EC 1.4.3.21, 1.4.3.4). Catalysed by monoamine oxidase: 110403719, 110403733; primary-amine oxidase: 110388556.
* Very-long-chain acyl-CoA <=> Very-long-chain trans-2,3-dehydroacyl-CoA. Very-long-chain acyl-CoA + NADP+ <=> Very-long-chain trans-2,3-dehydroacyl-CoA + NADPH + H+ (R10828, EC 1.3.1.93). Catalysed by very-long-chain enoyl-CoA reductase: TECR (110402349).
* 1,3-Diaminopropane <=> 3-Aminopropanal. 1,3-Diaminopropane + Oxygen + H2O <=> 3-Aminopropanal + Ammonia + Hydrogen peroxide (R03139, EC 1.4.3.21). Catalysed by primary-amine oxidase: 110388556.
* (S)-4-Hydroxymandelonitrile <=> Dhurrin. Dhurrin + H2O <=> (S)-4-Hydroxymandelonitrile + beta-D-Glucose (R10035, EC 3.2.1.21). Catalysed by beta-glucosidase: 110387499; beta-glucosidase: 110398129.
* Sphinganine <=> Sphinganine 1-phosphate. ATP + Sphinganine <=> ADP + Sphinganine 1-phosphate (R02976, EC 2.7.1.91). Catalysed by sphingosine kinase: SPHK1.
* Sphinganine 1-phosphate <=> Ethanolamine phosphate. Sphinganine 1-phosphate <=> Ethanolamine phosphate + Hexadecanal (R02464, EC 4.1.2.27). Catalysed by sphinganine-1-phosphate aldolase: SGPL1.
* Ethanolamine phosphate <=> Acetaldehyde. Ethanolamine phosphate + H2O <=> Acetaldehyde + Ammonia + Orthophosphate (R00748, EC 4.2.3.2). Catalysed by ethanolamine-phosphate phospho-lyase: ETNPPL (110397367).
* Sphinganine <=> Dihydroceramide. Dihydroceramide + H2O <=> Fatty acid + Sphinganine (R06518, EC 3.5.1.23). Catalysed by dihydroceramidase: ACER3 (110391417); acid ceramidase: ASAH1; neutral ceramidase: ASAH2.
* Sphinganine <=> Sphinganine 1-phosphate. Sphinganine 1-phosphate + H2O <=> Sphinganine + Orthophosphate (R06520, EC 3.1.3.4). Catalysed by phospholipid phosphatase: PLPP2, PLPP1, PLPP3; sphingosine-1-phosphate phosphatase 1: SGPP1 (110401289); sphingosine-1-phosphate phosphotase 2: SGPP2 (110397785).
* Phytosphingosine <=> Phytoceramide. Phytoceramide + H2O <=> Fatty acid + Phytosphingosine (R06528, EC 3.5.1.23). Catalysed by acid ceramidase: ASAH1; neutral ceramidase: ASAH2.
* N-Acylsphingosine <=> Ceramide 1-phosphate. ATP + N-Acylsphingosine <=> ADP + Ceramide 1-phosphate (R01495, EC 2.7.1.138). Catalysed by ceramide kinase: CERK (110392417).
* N-Acylsphingosine <=> Sphingosine. Acyl-CoA + Sphingosine <=> CoA + N-Acylsphingosine (R01496, EC 2.3.1.291, 2.3.1.297, 2.3.1.298, 2.3.1.299). Catalysed by sphingoid base N-stearoyltransferase: CERS1; sphingoid base N-palmitoyltransferase: CERS5, CERS6; very-long-chain ceramide synthase: 110388988, 110389062; very-long-chain ceramide synthase / ultra-long-chain ceramide synthase: CERS3.
* Sphingosine <=> Psychosine. UDP-alpha-D-galactose + Sphingosine <=> UDP + Psychosine (R01928, EC 2.4.1.47). Catalysed by ceramide galactosyltransferase: UGT8, 110400413.
* Sphingosine <=> Sphingosine 1-phosphate. Sphingosine 1-phosphate + H2O <=> Sphingosine + Orthophosphate (R06521, EC 3.1.3.4). Catalysed by phospholipid phosphatase: PLPP2, PLPP1, PLPP3; sphingosine-1-phosphate phosphatase 1: SGPP1; sphingosine-1-phosphate phosphotase 2: SGPP2.
* Sphingosine <=> Psychosine. Psychosine + H2O <=> D-Galactose + Sphingosine (R13179, EC 3.2.1.46). Catalysed by galactosylceramidase: GALC (110401396).
* N-Acylsphingosine <=> Glucosylceramide. Glucosylceramide + H2O <=> D-Glucose + N-Acylsphingosine (R01498, EC 3.2.1.45). Catalysed by glucosylceramidase: GBA1 (110390619), 110391524; non-lysosomal glucosylceramidase: GBA2 (110390064).
* N-Acylsphingosine <=> Sphingomyelin. Sphingomyelin + H2O <=> N-Acylsphingosine + Choline phosphate (R02541, EC 3.1.4.12). Catalysed by sphingomyelin phosphodiesterase: SMPD1 (110404680); sphingomyelin phosphodiesterase 2: SMPD2 (110388268); sphingomyelin phosphodiesterase 3: SMPD3 (110404568); sphingomyelin phosphodiesterase 4: SMPD4 (110406259); ectonucleotide pyrophosphatase/phosphodiesterase family member 7: ENPP7 (110407501).
* N-Acylsphingosine <=> Galactosylceramide. Galactosylceramide + H2O <=> D-Galactose + N-Acylsphingosine (R03617, EC 3.2.1.46). Catalysed by galactosylceramidase: GALC.
* Galactosylceramide <=> GM4. Galactosylceramide + N-Acetylneuraminate <=> GM4 + H2O (R04018, EC 3.2.1.18). Catalysed by sialidase-2/3/4: NEU3 (110392147), NEU4 (110398202), NEU2 (110398741).
* Galactosylceramide <=> Sulfatide. Sulfatide + H2O <=> Galactosylceramide + Sulfate (R04856, EC 3.1.6.8). Catalysed by arylsulfatase A: ARSA (110392171).
* N-Acylsphingosine <=> Ceramide 1-phosphate. Ceramide 1-phosphate + H2O <=> N-Acylsphingosine + Orthophosphate (R06522, EC 3.1.3.4). Catalysed by phospholipid phosphatase: PLPP2, PLPP1, PLPP3; sphingosine-1-phosphate phosphatase 1: SGPP1; sphingosine-1-phosphate phosphotase 2: SGPP2.
* N-Acylsphingosine <=> Sphingomyelin. N-Acylsphingosine + Phosphatidylcholine <=> Sphingomyelin + 1,2-Diacyl-sn-glycerol (R08969, EC 2.7.8.27). Catalysed by sphingomyelin synthase / ceramide phosphoethanolamine synthase / phosphatidylethanolamine phospholipase C: SGMS1 (110390482), SGMS2 (110398348).
* S-(Hydroxymethyl)glutathione <=> S-Formylglutathione. S-(Hydroxymethyl)glutathione + NAD+ <=> S-Formylglutathione + NADH + H+ (R06983, EC 1.1.1.284). Catalysed by S-(hydroxymethyl)glutathione dehydrogenase / alcohol dehydrogenase: 110397269.
* S-Formylglutathione <=> Formate. S-Formylglutathione + H2O <=> Formate + Glutathione (R00527, EC 3.1.2.12). Catalysed by S-formylglutathione hydrolase: ESD (110387680).
* (GlcNAc)2 (Man)5 (Asn)1 <=> (GlcNAc)3 (Man)5 (Asn)1. UDP-N-acetyl-D-glucosamine + G00012 <=> UDP + G00013 (R05983, EC 2.4.1.101). Catalysed by alpha-1,3-mannosyl-glycoprotein beta-1,2-N-acetylglucosaminyltransferase: MGAT1 (110390854).
* (GalNAc)2 (GlcA)1 (S)2 <=> DWA-2. G12336 + H2O <=> DWA-2 + N-Acetylgalactosamine 4-sulfate (R07825, EC 3.2.1.35). Catalysed by hyaluronoglucosaminidase: HYAL4, SPAM1, 110392602, HYAL2, HYAL3, HYAL1.
* Molybdoenzyme molybdenum cofactor <=> Thio-molybdenum cofactor. Molybdoenzyme molybdenum cofactor + L-Cysteine + Reduced acceptor + H+ <=> Thio-molybdenum cofactor + L-Alanine + H2O + Acceptor (R11583, EC 2.8.1.9). Catalysed by molybdenum cofactor sulfurtransferase: MOCOS (110394276).
* Dopamine <=> 3,4-Dihydroxyphenylacetaldehyde. Dopamine + H2O + Oxygen <=> 3,4-Dihydroxyphenylacetaldehyde + Ammonia + Hydrogen peroxide (R04300, EC 1.4.3.21, 1.4.3.4). Catalysed by monoamine oxidase: 110403719, 110403733; primary-amine oxidase: 110388556.
* Dopamine <=> 3-Methoxytyramine. S-Adenosyl-L-methionine + Dopamine <=> S-Adenosyl-L-homocysteine + 3-Methoxytyramine (R04301, EC 2.1.1.6). Catalysed by catechol O-methyltransferase: 110404643, COMT (110406603).
* 3-Methoxytyramine <=> 3-Methoxy-4-hydroxyphenylacetaldehyde. 3-Methoxytyramine + H2O + Oxygen <=> 3-Methoxy-4-hydroxyphenylacetaldehyde + Hydrogen peroxide + Ammonia (R04890, EC 1.4.3.4). Catalysed by monoamine oxidase: 110403719, 110403733.
* 3-Methoxy-4-hydroxyphenylacetaldehyde <=> Homovanillate. 3-Methoxy-4-hydroxyphenylacetaldehyde + NAD+ + H2O <=> Homovanillate + NADH + H+ (R04888, EC 1.2.1.5). Catalysed by aldehyde dehydrogenase (NAD(P)+): NDUFS8, 110401243, 110401244.
* Homovanillate <=> 3,4-Dihydroxyphenylacetate. S-Adenosyl-L-methionine + 3,4-Dihydroxyphenylacetate <=> S-Adenosyl-L-homocysteine + Homovanillate (R03304, EC 2.1.1.6). Catalysed by catechol O-methyltransferase: 110404643, COMT.
* 3-Methoxy-4-hydroxyphenylacetaldehyde <=> Homovanillate. 3-Methoxy-4-hydroxyphenylacetaldehyde + NADP+ + H2O <=> Homovanillate + NADPH + H+ (R04889, EC 1.2.1.5). Catalysed by aldehyde dehydrogenase (NAD(P)+): NDUFS8, 110401243, 110401244.
* gamma-L-Glutamyl-L-cysteine <=> 5-Oxoproline + L-Cysteine (R02743, EC 4.3.2.9). Catalysed by gamma-glutamylcyclotransferase: GGCT (110394942).
* Propanoate <=> Propanoyl-CoA. ATP + Propanoate + CoA <=> AMP + Diphosphate + Propanoyl-CoA (R00925, EC 6.2.1.1, 6.2.1.17). Catalysed by acetyl-CoA synthetase: ACSS1, 110401380, ACSS2; propionyl-CoA synthetase: ACSS3 (110392886).
* D-Tagatose 6-phosphate <=> D-Tagatose 1,6-bisphosphate. D-Tagatose 6-phosphate + ATP <=> D-Tagatose 1,6-bisphosphate + ADP (R03236, EC 2.7.1.11). Catalysed by 6-phosphofructokinase 1: PFKM, PFKP, PFKL.
* D-Tagatose 6-phosphate <=> D-Tagatose 1,6-bisphosphate. CTP + D-Tagatose 6-phosphate <=> CDP + D-Tagatose 1,6-bisphosphate (R03237, EC 2.7.1.11). Catalysed by 6-phosphofructokinase 1: PFKM, PFKP, PFKL.
* D-Tagatose 6-phosphate <=> D-Tagatose 1,6-bisphosphate. UTP + D-Tagatose 6-phosphate <=> UDP + D-Tagatose 1,6-bisphosphate (R03238, EC 2.7.1.11). Catalysed by 6-phosphofructokinase 1: PFKM, PFKP, PFKL.
* D-Tagatose 6-phosphate <=> D-Tagatose 1,6-bisphosphate. ITP + D-Tagatose 6-phosphate <=> IDP + D-Tagatose 1,6-bisphosphate (R03239, EC 2.7.1.11). Catalysed by 6-phosphofructokinase 1: PFKM, PFKP, PFKL.
* D-myo-Inositol 1,4,5-trisphosphate <=> 1D-myo-Inositol 1,4-bisphosphate. D-myo-Inositol 1,4,5-trisphosphate + H2O <=> 1D-myo-Inositol 1,4-bisphosphate + Orthophosphate (R03394, EC 3.1.3.56). Catalysed by inositol polyphosphate 5-phosphatase INPP5A: INPP5A; inositol polyphosphate 5-phosphatase INPP5J/K: INPP5J, INPP5K.
* 1D-myo-Inositol 1,4-bisphosphate <=> myo-Inositol 4-phosphate. 1D-myo-Inositol 1,4-bisphosphate + H2O <=> myo-Inositol 4-phosphate + Orthophosphate (R03393, EC 3.1.3.57). Catalysed by inositol polyphosphate 1-phosphatase: INPP1.
* myo-Inositol 4-phosphate <=> myo-Inositol. myo-Inositol 4-phosphate + H2O <=> myo-Inositol + Orthophosphate (R01186, EC 3.1.3.25). Catalysed by myo-inositol-1(or 4)-monophosphatase: IMPA1, IMPA2.
* D-myo-Inositol 1,4,5-trisphosphate <=> 1D-myo-Inositol 1,3,4,5-tetrakisphosphate. 1D-myo-Inositol 1,3,4,5-tetrakisphosphate + H2O <=> D-myo-Inositol 1,4,5-trisphosphate + Orthophosphate (R03434, EC 3.1.3.62). Catalysed by multiple inositol-polyphosphate phosphatase / 2,3-bisphosphoglycerate 3-phosphatase: MINPP1.
* 1D-myo-Inositol 1,3,4,5-tetrakisphosphate <=> 1D-myo-Inositol 1,3,4-trisphosphate. ATP + 1D-myo-Inositol 1,3,4-trisphosphate <=> ADP + 1D-myo-Inositol 1,3,4,5-tetrakisphosphate (R03428, EC 2.7.1.159). Catalysed by inositol-1,3,4-trisphosphate 5/6-kinase / inositol-tetrakisphosphate 1-kinase: ITPK1.
* D-myo-Inositol 1,4,5-trisphosphate <=> 1D-myo-Inositol 1,4,5,6-tetrakisphosphate. ATP + D-myo-Inositol 1,4,5-trisphosphate <=> ADP + 1D-myo-Inositol 1,4,5,6-tetrakisphosphate (R05800, EC 2.7.1.151). Catalysed by inositol-polyphosphate multikinase: IPMK.
* 1D-myo-Inositol 1,4,5,6-tetrakisphosphate <=> 1D-myo-Inositol 1,3,4,5,6-pentakisphosphate. ATP + 1D-myo-Inositol 1,4,5,6-tetrakisphosphate <=> ADP + 1D-myo-Inositol 1,3,4,5,6-pentakisphosphate (R05801, EC 2.7.1.151). Catalysed by inositol-polyphosphate multikinase: IPMK.
* Putrescine <=> 4-Aminobutyraldehyde. Putrescine + Oxygen + H2O <=> 4-Aminobutyraldehyde + Ammonia + Hydrogen peroxide (R01151, EC 1.4.3.22). Catalysed by diamine oxidase: AOC1.
* 4-Aminobutyraldehyde <=> 4-Aminobutanoate. 4-Aminobutyraldehyde + NADP+ + H2O <=> 4-Aminobutanoate + NADPH + H+ (R01986, EC 1.2.1.3). Catalysed by aldehyde dehydrogenase (NAD+): ALDH2, ALDH3A2; aldehyde dehydrogenase family 9 member A1: ALDH9A1; aldehyde dehydrogenase family 7 member A1: ALDH7A1.
* 4-Aminobutyraldehyde <=> 4-Aminobutanoate. 4-Aminobutyraldehyde + NAD+ + H2O <=> 4-Aminobutanoate + NADH + H+ (R02549, EC 1.2.1.3). Catalysed by aldehyde dehydrogenase (NAD+): ALDH2, ALDH3A2; aldehyde dehydrogenase family 9 member A1: ALDH9A1; aldehyde dehydrogenase family 7 member A1: ALDH7A1.
* N-Methylputrescine <=> 1-Methylpyrrolinium. N-Methylputrescine + Oxygen + H+ <=> 1-Methylpyrrolinium + Hydrogen peroxide + Ammonia (R04027, EC 1.4.3.21). Catalysed by primary-amine oxidase: 110388556.
* Putrescine <=> N-Acetylputrescine. Acetyl-CoA + Putrescine <=> CoA + N-Acetylputrescine (R01154, EC 2.3.1.57). Catalysed by diamine N-acetyltransferase: SAT1 (110404480).
* Spermidine <=> Spermine. S-Adenosylmethioninamine + Spermidine <=> 5'-Methylthioadenosine + Spermine (R02869, EC 2.5.1.22). Catalysed by spermine synthase: SMS (110404540).
* 5-Hydroxy-L-tryptophan <=> 5-Hydroxy-N-formylkynurenine. 5-Hydroxy-L-tryptophan + Oxygen <=> 5-Hydroxy-N-formylkynurenine (R02702, EC 1.13.11.52). Catalysed by indoleamine 2,3-dioxygenase: IDO2.
* 5-Hydroxy-N-formylkynurenine <=> 5-Hydroxykynurenine. 5-Hydroxy-N-formylkynurenine + H2O <=> 5-Hydroxykynurenine + Formate (R04911, EC 3.5.1.9). Catalysed by arylformamidase: AFMID.
* L-Noradrenaline <=> 3,4-Dihydroxymandelaldehyde. L-Noradrenaline + H2O + Oxygen <=> 3,4-Dihydroxymandelaldehyde + Ammonia + Hydrogen peroxide (R02532, EC 1.4.3.4). Catalysed by monoamine oxidase: 110403719, 110403733.
* 3,4-Dihydroxymandelaldehyde <=> L-Adrenaline. L-Adrenaline + H2O + Oxygen <=> 3,4-Dihydroxymandelaldehyde + Methylamine + Hydrogen peroxide (R02919, EC 1.4.3.4). Catalysed by monoamine oxidase: 110403719, 110403733.
* L-Adrenaline <=> L-Metanephrine. S-Adenosyl-L-methionine + L-Adrenaline <=> S-Adenosyl-L-homocysteine + L-Metanephrine (R02920, EC 2.1.1.6). Catalysed by catechol O-methyltransferase: 110404643, COMT.
* L-Metanephrine <=> 3-Methoxy-4-hydroxyphenylglycolaldehyde. L-Metanephrine + H2O + Oxygen <=> 3-Methoxy-4-hydroxyphenylglycolaldehyde + Hydrogen peroxide + Methylamine (R04894, EC 1.4.3.4). Catalysed by monoamine oxidase: 110403719, 110403733.
* 3-Methoxy-4-hydroxyphenylglycolaldehyde <=> 3-Methoxy-4-hydroxymandelate. 3-Methoxy-4-hydroxyphenylglycolaldehyde + NAD+ + H2O <=> 3-Methoxy-4-hydroxymandelate + NADH + H+ (R04891, EC 1.2.1.5). Catalysed by aldehyde dehydrogenase (NAD(P)+): NDUFS8, 110401243, 110401244.
* 3-Methoxy-4-hydroxyphenylglycolaldehyde <=> 3-Methoxy-4-hydroxymandelate. 3-Methoxy-4-hydroxyphenylglycolaldehyde + NADP+ + H2O <=> 3-Methoxy-4-hydroxymandelate + NADPH + H+ (R04892, EC 1.2.1.5). Catalysed by aldehyde dehydrogenase (NAD(P)+): NDUFS8, 110401243, 110401244.
* 3,4-Dihydroxymandelaldehyde <=> 3,4-Dihydroxyphenylethyleneglycol. 3,4-Dihydroxyphenylethyleneglycol + NAD+ <=> 3,4-Dihydroxymandelaldehyde + NADH + H+ (R04880, EC 1.1.1.1). Catalysed by S-(hydroxymethyl)glutathione dehydrogenase / alcohol dehydrogenase: 110397269; alcohol dehydrogenase 1/7: 110397265, 110397267.
* 3,4-Dihydroxyphenylethyleneglycol <=> 3-Methoxy-4-hydroxyphenylethyleneglycol. S-Adenosyl-L-methionine + 3,4-Dihydroxyphenylethyleneglycol <=> S-Adenosyl-L-homocysteine + 3-Methoxy-4-hydroxyphenylethyleneglycol (R04881, EC 2.1.1.6). Catalysed by catechol O-methyltransferase: 110404643, COMT.
* 3,4-Dihydroxymandelaldehyde <=> 3,4-Dihydroxymandelate. 3,4-Dihydroxymandelaldehyde + NAD+ + H2O <=> 3,4-Dihydroxymandelate + NADH + H+ (R04882, EC 1.2.1.5). Catalysed by aldehyde dehydrogenase (NAD(P)+): NDUFS8, 110401243, 110401244.
* 3,4-Dihydroxymandelate <=> 3-Methoxy-4-hydroxymandelate. S-Adenosyl-L-methionine + 3,4-Dihydroxymandelate <=> S-Adenosyl-L-homocysteine + 3-Methoxy-4-hydroxymandelate (R04887, EC 2.1.1.6). Catalysed by catechol O-methyltransferase: 110404643, COMT.
* 3,4-Dihydroxymandelaldehyde <=> 3,4-Dihydroxymandelate. 3,4-Dihydroxymandelaldehyde + NADP+ + H2O <=> 3,4-Dihydroxymandelate + NADPH + H+ (R04883, EC 1.2.1.5). Catalysed by aldehyde dehydrogenase (NAD(P)+): NDUFS8, 110401243, 110401244.
* L-Noradrenaline <=> L-Normetanephrine. S-Adenosyl-L-methionine + L-Noradrenaline <=> S-Adenosyl-L-homocysteine + L-Normetanephrine (R02534, EC 2.1.1.6). Catalysed by catechol O-methyltransferase: 110404643, COMT.
* L-Normetanephrine <=> 3-Methoxy-4-hydroxyphenylglycolaldehyde. L-Normetanephrine + H2O + Oxygen <=> 3-Methoxy-4-hydroxyphenylglycolaldehyde + Ammonia + Hydrogen peroxide (R04893, EC 1.4.3.4). Catalysed by monoamine oxidase: 110403719, 110403733.
* L-Glutamate 5-semialdehyde <=> L-Glutamate. L-Glutamate 5-semialdehyde + NAD+ + H2O <=> L-Glutamate + NADH + H+ (R00245, EC 1.2.1.88). Catalysed by 1-pyrroline-5-carboxylate dehydrogenase: ALDH4A1.
* 3'-Phosphoadenylyl sulfate <=> Adenylyl sulfate. 3'-Phosphoadenylyl sulfate + H2O <=> Adenylyl sulfate + Orthophosphate (R00508, EC 3.1.3.7). Catalysed by 3'(2'), 5'-bisphosphate nucleotidase: BPNT1 (110397040); Golgi-resident PAP phosphatase: BPNT2 (110393861).
* D-Galactose <=> Galactitol. D-Galactose + NADH + H+ <=> Galactitol + NAD+ (R01093, EC 1.1.1.21). Catalysed by aldehyde reductase: 110395690, 110395697, 110395703, 110395770.
* D-Galactose <=> Galactitol. D-Galactose + NADPH + H+ <=> Galactitol + NADP+ (R01095, EC 1.1.1.21). Catalysed by aldehyde reductase: 110395690, 110395697, 110395703, 110395770.
* UDP-alpha-D-galactose <=> Lactose. UDP-alpha-D-galactose + D-Glucose <=> UDP + Lactose (R00503, EC 2.4.1.22). Catalysed by beta-1,4-galactosyltransferase 1: B4GALT1; beta-1,4-galactosyltransferase 2: B4GALT2.
* Lactose <=> alpha-D-Glucose + D-Galactose. Lactose + H2O <=> alpha-D-Glucose + D-Galactose (R01678, EC 3.2.1.108, 3.2.1.23). Catalysed by lactase-phlorizin hydrolase: LCT (110399364); beta-galactosidase: GLB1.
* Raffinose <=> Sucrose. Raffinose + H2O <=> D-Galactose + Sucrose (R01103, EC 3.2.1.22). Catalysed by alpha-galactosidase: GLA (110403022).
* Melibiose <=> D-Glucose. Melibiose + H2O <=> D-Galactose + D-Glucose (R01101, EC 3.2.1.22). Catalysed by alpha-galactosidase: GLA.
* D-Gal alpha 1->6D-Gal alpha 1->6D-Glucose <=> D-Galactose. D-Gal alpha 1->6D-Gal alpha 1->6D-Glucose + H2O <=> D-Galactose + Melibiose (R05549, EC 3.2.1.22). Catalysed by alpha-galactosidase: GLA.
* Raffinose <=> Stachyose. Stachyose + H2O <=> Raffinose + D-Galactose (R03634, EC 3.2.1.22). Catalysed by alpha-galactosidase: GLA.
* 1-Alkyl-2-acylglycerol <=> 1-Alkyl-2-acylglycerophosphoethanolamine. CDP-ethanolamine + 1-Alkyl-2-acylglycerol <=> CMP + 1-Alkyl-2-acylglycerophosphoethanolamine (R06364, EC 2.7.8.1). Catalysed by ethanolaminephosphotransferase: 110393974, SELENOI; choline/ethanolamine phosphotransferase: CEPT1.
* sn-Glycerol 3-phosphate <=> Glycerone phosphate. sn-Glycerol 3-phosphate + NAD+ <=> Glycerone phosphate + NADH + H+ (R00842, EC 1.1.1.8). Catalysed by glycerol-3-phosphate dehydrogenase (NAD+): GPD1 (110389243), GPD1L (110393906), 110399239.
* sn-Glycerol 3-phosphate <=> Glycerol. ATP + Glycerol <=> ADP + sn-Glycerol 3-phosphate (R00847, EC 2.7.1.30). Catalysed by glycerol kinase: GK (110404206).
* sn-Glycerol 3-phosphate <=> Glycerone phosphate. sn-Glycerol 3-phosphate + FAD <=> Glycerone phosphate + FADH2 (R00848, EC 1.1.5.3). Catalysed by glycerol-3-phosphate dehydrogenase: GPD2 (110399588).
* Acylglycerone phosphate <=> O-Alkylglycerone phosphate. Acylglycerone phosphate + Long-chain alcohol <=> O-Alkylglycerone phosphate + Long-chain acid anion (R04311, EC 2.5.1.26). Catalysed by alkyldihydroxyacetonephosphate synthase: AGPS (110399825).
* 1-Alkyl-2-acetyl-sn-glycerol <=> 2-Acetyl-1-alkyl-sn-glycero-3-phosphocholine. CDP-choline + 1-Alkyl-2-acetyl-sn-glycerol <=> CMP + 2-Acetyl-1-alkyl-sn-glycero-3-phosphocholine (R04321, EC 2.7.8.2). Catalysed by diacylglycerol cholinephosphotransferase: CHPT1; choline/ethanolamine phosphotransferase: CEPT1.
* 2-Acetyl-1-alkyl-sn-glycero-3-phosphocholine <=> 1-Organyl-2-lyso-sn-glycero-3-phosphocholine. Acetyl-CoA + 1-Organyl-2-lyso-sn-glycero-3-phosphocholine <=> CoA + 2-Acetyl-1-alkyl-sn-glycero-3-phosphocholine (R03437, EC 2.3.1.67). Catalysed by lysophosphatidylcholine acyltransferase / lyso-PAF acetyltransferase: LPCAT1 (110393067), LPCAT2 (110404300).
* 1-Organyl-2-lyso-sn-glycero-3-phosphocholine <=> 1-Radyl-2-acyl-sn-glycero-3-phosphocholine. Acyl-CoA + 1-Organyl-2-lyso-sn-glycero-3-phosphocholine <=> CoA + 1-Radyl-2-acyl-sn-glycero-3-phosphocholine (R03438, EC 2.3.1.23). Catalysed by lysophosphatidylcholine acyltransferase / lyso-PAF acetyltransferase: LPCAT1, LPCAT2.
* 1-Organyl-2-lyso-sn-glycero-3-phosphocholine <=> 1-Radyl-2-acyl-sn-glycero-3-phosphocholine. 1-Radyl-2-acyl-sn-glycero-3-phosphocholine + H2O <=> 1-Organyl-2-lyso-sn-glycero-3-phosphocholine + Carboxylate (R07387, EC 3.1.1.4). Catalysed by secretory phospholipase A2: 110386986, 110386987, PLA2G12A, 110399689, PLA2G12B, PLA2G10, PLA2G3, 110406422, 110406423, PROCA1, 110408501, 110408502; phospholipase B1, membrane-associated: PLB1; cytosolic phospholipase A2: 110401265, 110401489, 110401490, 110401665, 110401676, 110401864, 110401865, PLA2G4F, 110401872, PLA2G4A; calcium-independent phospholipase A2: PLA2G6.
* 2-Acetyl-1-alkyl-sn-glycero-3-phosphocholine <=> 1-Organyl-2-lyso-sn-glycero-3-phosphocholine. 2-Acetyl-1-alkyl-sn-glycero-3-phosphocholine + H2O <=> 1-Organyl-2-lyso-sn-glycero-3-phosphocholine + Acetate (R04452, EC 3.1.1.47). Catalysed by platelet-activating factor acetylhydrolase: PAFAH2 (110387473), PLA2G7 (110397079); platelet-activating factor acetylhydrolase IB subunit alpha: PAFAH1B1 (110407787); platelet-activating factor acetylhydrolase IB subunit beta/gamma: PAFAH1B2 (110387664).
* 1,2-Diacyl-sn-glycerol <=> Phosphatidate. ATP + 1,2-Diacyl-sn-glycerol <=> ADP + Phosphatidate (R02240, EC 2.7.1.107). Catalysed by diacylglycerol kinase (ATP): DGKH (110387198), DGKQ (110389485), 110392029, DGKB (110394374), DGKI (110394602), DGKD (110397911), DGKG (110398407), DGKZ (110400958), DGKK (110403346), DGKE (110407234).
* N-Acetyl-D-glucosamine 6-phosphate <=> D-Glucosamine 6-phosphate. N-Acetyl-D-glucosamine 6-phosphate + H2O <=> D-Glucosamine 6-phosphate + Acetate (R02059, EC 3.5.1.25). Catalysed by N-acetylglucosamine-6-phosphate deacetylase: AMDHD2 (110405639).
* cis-4-Hydroxy-D-proline <=> 1-Pyrroline-4-hydroxy-2-carboxylate. cis-4-Hydroxy-D-proline + Oxygen <=> 1-Pyrroline-4-hydroxy-2-carboxylate + Hydrogen peroxide (R04221, EC 1.4.3.3). Catalysed by D-amino-acid oxidase: DAO.
* 3-(Methylthio)propanoate <=> 1,2-Dihydroxy-5-(methylthio)pent-1-en-3-one. 1,2-Dihydroxy-5-(methylthio)pent-1-en-3-one + Oxygen <=> 3-(Methylthio)propanoate + Formate + CO (R07363, EC 1.13.11.53). Catalysed by 1,2-dihydroxy-3-keto-5-methylthiopentene dioxygenase: ADI1.
* Ethylene oxide <=> Ethylene glycol. Ethylene oxide + H2O <=> Ethylene glycol (R05842, EC 3.3.2.10). Catalysed by soluble epoxide hydrolase / lipid-phosphate phosphatase: EPHX2 (110396327).
* Phytic acid <=> 1-Diphosinositol pentakisphosphate. ATP + Phytic acid <=> ADP + 1-Diphosinositol pentakisphosphate (R05799, EC 2.7.4.24). Catalysed by inositol-hexakisphosphate/diphosphoinositol-pentakisphosphate 1-kinase: PPIP5K2 (110389553), PPIP5K1 (110403637).
* 1-Diphosinositol pentakisphosphate <=> 1D-myo-Inositol 1,5-bis(diphosphate) 2,3,4,6-tetrakisphosphate. ATP + 1-Diphosinositol pentakisphosphate <=> ADP + 1D-myo-Inositol 1,5-bis(diphosphate) 2,3,4,6-tetrakisphosphate (R10548, EC 2.7.4.21). Catalysed by inositol-hexakisphosphate 5-kinase: IP6K3 (110388146), IP6K2 (110404761), IP6K1 (110405008).
* Phytic acid <=> 5-PP-InsP5. ATP + Phytic acid <=> ADP + 5-PP-InsP5 (R09087, EC 2.7.4.21). Catalysed by inositol-hexakisphosphate 5-kinase: IP6K3, IP6K2, IP6K1.
